KBase model GCF_000022525.1: Reactions with no subsystem (part 2 of 2)
Organism: Neorickettsia risticii str. Illinois
182 reactions and 117 genes.

82. 15-methyl-3-hydroxy-hexa-decanoyl-ACP hydro-lyase (rxn05406_c0), EC 4.2.1.0
   15-methyl-3-hydroxy-hexa-decanoyl-ACP -> H2O + 15-methyl-trans-hexa-dec-2-enoyl-ACP  (cytosol)

83. 15-methyl-trans-hexa-dec-2-enoyl-ACP:NAD+ oxidoreductase (A-specific) (rxn05444_c0), EC 1.3.1.0
   NADH + H+ + 15-methyl-trans-hexa-dec-2-enoyl-ACP -> NAD + 15-methyl-hexa-decanoyl-ACP  (cytosol)
   Genes: NRI_RS00170

84. 4-methyl-3-oxo-pentanoyl-ACP:NADP+ oxidoreductase (rxn05410_c0), EC 1.1.1.0
   NADPH + H+ + 4-methyl-3-oxo-pentanoyl-ACP <-> NADP + 4-methyl-3-hydroxy-pentanoyl-ACP  (cytosol)
   Genes: NRI_RS02775

85. 4-methyl-3-oxo-hexanoyl-ACP:NADP+ oxidoreductase (rxn05360_c0), EC 1.1.1.0
   NADPH + H+ + 4-methyl-3-oxo-hexanoyl-ACP <-> NADP + 4-methyl-3-hydroxy-hexanoyl-ACP  (cytosol)
   Genes: NRI_RS02775

86. 4-methyl-3-hydroxy-hexanoyl-ACP hydro-lyase (rxn05361_c0), EC 4.2.1.0
   4-methyl-3-hydroxy-hexanoyl-ACP -> H2O + 4-methyl-trans-hex-2-enoyl-ACP  (cytosol)

87. 4-methyl-trans-hex-2-enoyl-ACP:NAD+ oxidoreductase (A-specific) (rxn05433_c0), EC 1.3.1.0
   NADH + H+ + 4-methyl-trans-hex-2-enoyl-ACP -> NAD + 4-methyl-hexanoyl-ACP  (cytosol)
   Genes: NRI_RS00170

88. 4-methyl-hexanoyl-ACP:malonyl-[acyl-carrier-protein] C-acyltransferase (decarboxylating) (rxn05363_c0), EC 2.3.1.0
   Malonyl-acyl-carrierprotein- + 4-methyl-hexanoyl-ACP -> CO2 + ACP + 6-methyl-3-oxo-octanoyl-ACP  (cytosol)
   Genes: NRI_RS01865

89. 6-methyl-3-oxo-octanoyl-ACP:NADP+ oxidoreductase (rxn05364_c0), EC 1.1.1.0
   NADPH + H+ + 6-methyl-3-oxo-octanoyl-ACP <-> NADP + 6-methyl-3-hydroxy-octanoyl-ACP  (cytosol)
   Genes: NRI_RS02775

90. 6-methyl-3-hydroxy-octanoyl-ACP hydro-lyase (rxn05365_c0), EC 4.2.1.0
   6-methyl-3-hydroxy-octanoyl-ACP -> H2O + 6-methyl-trans-oct-2-enoyl-ACP  (cytosol)

91. 6-methyl-trans-oct-2-enoyl-ACP:NAD+ oxidoreductase (A-specific) (rxn05434_c0), EC 1.3.1.0
   NADH + H+ + 6-methyl-trans-oct-2-enoyl-ACP -> NAD + 6-methyl-octanoyl-ACP  (cytosol)
   Genes: NRI_RS00170

92. 6-methyl-octanoyl-ACP:malonyl-[acyl-carrier-protein] C-acyltransferase (decarboxylating) (rxn05367_c0), EC 2.3.1.0
   Malonyl-acyl-carrierprotein- + 6-methyl-octanoyl-ACP -> CO2 + ACP + 8-methyl-3-oxo-decanoyl-ACP  (cytosol)
   Genes: NRI_RS01865

93. 8-methyl-3-oxo-decanoyl-ACP:NADP+ oxidoreductase (rxn05368_c0), EC 1.1.1.0
   NADPH + H+ + 8-methyl-3-oxo-decanoyl-ACP <-> NADP + 8-methyl-3-hydroxy-decanoyl-ACP  (cytosol)
   Genes: NRI_RS02775

94. 8-methyl-3-hydroxy-decanoyl-ACP hydro-lyase (rxn05369_c0), EC 4.2.1.0
   8-methyl-3-hydroxy-decanoyl-ACP -> H2O + 8-methyl-trans-dec-2-enoyl-ACP  (cytosol)

95. 8-methyl-trans-dec-2-enoyl-ACP:NAD+ oxidoreductase (A-specific) (rxn05435_c0), EC 1.3.1.0
   NADH + H+ + 8-methyl-trans-dec-2-enoyl-ACP -> NAD + 8-methyl-decanoyl-ACP  (cytosol)
   Genes: NRI_RS00170

96. 8-methyl-decanoyl-ACP:malonyl-[acyl-carrier-protein] C-acyltransferase (decarboxylating) (rxn05371_c0), EC 2.3.1.0
   Malonyl-acyl-carrierprotein- + 8-methyl-decanoyl-ACP -> CO2 + ACP + 10-methyl-3-oxo-dodecanoyl-ACP  (cytosol)
   Genes: NRI_RS01865

97. 10-methyl-3-oxo-dodecanoyl-ACP:NADP+ oxidoreductase (rxn05372_c0), EC 1.1.1.0
   NADPH + H+ + 10-methyl-3-oxo-dodecanoyl-ACP <-> NADP + 10-methyl-3-hydroxy-dodecanoyl-ACP  (cytosol)
   Genes: NRI_RS02775

98. 10-methyl-3-hydroxy-dodecanoyl-ACP hydro-lyase (rxn05373_c0), EC 4.2.1.0
   10-methyl-3-hydroxy-dodecanoyl-ACP -> H2O + 10-methyl-trans-dodec-2-enoyl-ACP  (cytosol)

99. 10-methyl-trans-dodec-2-enoyl-ACP:NAD+ oxidoreductase (A-specific) (rxn05436_c0), EC 1.3.1.0
   NADH + H+ + 10-methyl-trans-dodec-2-enoyl-ACP -> NAD + 10-methyl-dodecanoyl-ACP  (cytosol)
   Genes: NRI_RS00170

100. 10-methyl-dodecanoyl-ACP:malonyl-[acyl-carrier-protein] C-acyltransferase (decarboxylating) (rxn05375_c0), EC 2.3.1.0
   Malonyl-acyl-carrierprotein- + 10-methyl-dodecanoyl-ACP -> CO2 + ACP + 12-methyl-3-oxo-tetra-decanoyl-ACP  (cytosol)
   Genes: NRI_RS01865

101. 12-methyl-3-oxo-tetra-decanoyl-ACP:NADP+ oxidoreductase (rxn05376_c0), EC 1.1.1.0
   NADPH + H+ + 12-methyl-3-oxo-tetra-decanoyl-ACP <-> NADP + 12-methyl-3-hydroxy-tetra-decanoyl-ACP  (cytosol)
   Genes: NRI_RS02775

102. 12-methyl-3-hydroxy-tetra-decanoyl-ACP hydro-lyase (rxn05377_c0), EC 4.2.1.0
   12-methyl-3-hydroxy-tetra-decanoyl-ACP -> H2O + 12-methyl-trans-tetra-dec-2-enoyl-ACP  (cytosol)

103. 12-methyl-trans-tetra-dec-2-enoyl-ACP:NAD+ oxidoreductase (A-specific) (rxn05437_c0), EC 1.3.1.0
   NADH + H+ + 12-methyl-trans-tetra-dec-2-enoyl-ACP -> NAD + 12-methyl-tetra-decanoyl-ACP  (cytosol)
   Genes: NRI_RS00170

104. 12-methyl-tetra-decanoyl-ACP:malonyl-[acyl-carrier-protein] C-acyltransferase (decarboxylating) (rxn05379_c0), EC 2.3.1.0
   Malonyl-acyl-carrierprotein- + 12-methyl-tetra-decanoyl-ACP -> CO2 + ACP + 14-methyl-3-oxo-hexa-decanoyl-ACP  (cytosol)
   Genes: NRI_RS01865

105. 14-methyl-3-oxo-hexa-decanoyl-ACP:NADP+ oxidoreductase (rxn05380_c0), EC 1.1.1.0
   NADPH + H+ + 14-methyl-3-oxo-hexa-decanoyl-ACP <-> NADP + 14-methyl-3-hydroxy-hexa-decanoyl-ACP  (cytosol)
   Genes: NRI_RS02775

106. 14-methyl-3-hydroxy-hexa-decanoyl-ACP hydro-lyase (rxn05381_c0), EC 4.2.1.0
   14-methyl-3-hydroxy-hexa-decanoyl-ACP -> H2O + 14-methyl-trans-hexa-dec-2-enoyl-ACP  (cytosol)

107. 14-methyl-trans-hexa-dec-2-enoyl-ACP:NAD+ oxidoreductase (A-specific) (rxn05438_c0), EC 1.3.1.0
   NADH + H+ + 14-methyl-trans-hexa-dec-2-enoyl-ACP -> NAD + 14-methyl-hexa-decanoyl-ACP  (cytosol)
   Genes: NRI_RS00170

108. DNA replication (rxn13783_c0)
   -> DNA replication  (cytosol)
   Genes: NRI_RS02030 and NRI_RS01080 and NRI_RS03995 and NRI_RS00685 and NRI_RS02485 and NRI_RS03020 and NRI_RS02070 and NRI_RS03980 and NRI_RS00700 and NRI_RS01590 and NRI_RS03175

109. aminopeptidase (rxn12637_c0), EC 3.4.13.18
   H2O + gly-asp-L <-> Glycine + L-Aspartate  (cytosol)
   Genes: NRI_RS01450 or NRI_RS01965

110. Gly-Phe aminopeptidase (rxn12846_c0), EC 3.4.11.2
   H2O + Gly-Phe <-> Glycine + L-Phenylalanine  (cytosol)
   Genes: NRI_RS01450 or NRI_RS01965

111. aminopeptidase (rxn12641_c0), EC 3.4.13.18
   H2O + L-alanylglycine <-> Glycine + L-Alanine  (cytosol)
   Genes: NRI_RS01450 or NRI_RS01965

112. Gly-Try aminopeptidase (rxn12847_c0), EC 3.4.11.2
   H2O + Gly-Tyr <-> Glycine + L-Tyrosine  (cytosol)
   Genes: NRI_RS01450 or NRI_RS01965

113. aminopeptidase (rxn12646_c0), EC 3.4.13.18
   H2O + Gly-Gln <-> Glycine + L-Glutamine  (cytosol)
   Genes: NRI_RS01450 or NRI_RS01965

114. Gly-Cys aminopeptidase (rxn12844_c0), EC 3.4.11.2
   H2O + Gly-Cys <-> Glycine + L-Cysteine  (cytosol)
   Genes: NRI_RS01450 or NRI_RS01965

115. methionyl aminopeptidase (rxn12634_c0)
   H2O + gly-glu-L <-> L-Glutamate + Glycine  (cytosol)
   Genes: NRI_RS01450 or NRI_RS01965

116. 10-Formyltetrahydrofolate:L-glutamate ligase (ADP-forming) (rxn01210_c0), EC 6.3.2.12, 6.3.2.17
   ATP + L-Glutamate + 10-Formyltetrahydrofolate -> ADP + Phosphate + H+ + 10-Formyl-THF-L-glutamate  (cytosol)
   Genes: NRI_RS02995
   KEGG R01654

117. methionyl aminopeptidase (rxn12640_c0)
   H2O + ala-L-glu-L <-> L-Glutamate + L-Alanine  (cytosol)
   Genes: NRI_RS01450 or NRI_RS01965

118. 4-Hydroxy-L-glutamate:2-oxoglutarate aminotransferase (rxn02339_c0), EC 2.6.1.23
   2-Oxoglutarate + 4-Hydroxy-L-glutamate <-> L-Glutamate + 4-Hydroxy-2-oxoglutarate  (cytosol)
   Genes: NRI_RS03170
   KEGG R03266

119. rxn11174 (rxn11174_c0)
   Pyruvate + L-Glutamate -> 2-Oxoglutarate + D-Alanine  (cytosol)

120. menaquinone biosynthesis protein-related (rxn04675_c0), EC 2.5.1.64, 4.1.1.71, 4.1.3.-
   2-Oxoglutarate + H+ + Isochorismate -> CO2 + Pyruvate + SHCHC  (cytosol)

121. 2-Acetolactate pyruvate-lyase (carboxylating) (rxn02185_c0), EC 2.2.1.6
   Pyruvate + 2-Hydroxyethyl-ThPP -> TPP + ALCTT  (cytosol)
   KEGG R03050

122. methionyl aminopeptidase (rxn12644_c0)
   H2O + ala-L-Thr-L <-> L-Alanine + L-Threonine  (cytosol)
   Genes: NRI_RS01450 or NRI_RS01965

123. aminopeptidase (rxn12639_c0), EC 3.4.13.18
   H2O + Ala-Gln <-> L-Alanine + L-Glutamine  (cytosol)
   Genes: NRI_RS01450 or NRI_RS01965

124. aminopeptidase (rxn12633_c0), EC 3.4.13.18
   H2O + ala-L-asp-L <-> L-Alanine + L-Aspartate  (cytosol)
   Genes: NRI_RS01450 or NRI_RS01965

125. aminopeptidase (rxn12642_c0), EC 3.4.13.18
   H2O + Ala-His <-> L-Alanine + L-Histidine  (cytosol)
   Genes: NRI_RS01450 or NRI_RS01965

126. methionyl aminopeptidase (rxn12636_c0)
   H2O + H+ + met-L-ala-L <-> L-Alanine + L-Methionine  (cytosol)
   Genes: NRI_RS01450 or NRI_RS01965

127. aminopeptidase (rxn12635_c0), EC 3.4.13.18
   H2O + Gly-Met <-> Glycine + L-Methionine  (cytosol)
   Genes: NRI_RS01450 or NRI_RS01965

128. Gly-Leu aminopeptidase (rxn12845_c0), EC 3.4.11.2
   H2O + Gly-Leu <-> Glycine + L-Leucine  (cytosol)
   Genes: NRI_RS01450 or NRI_RS01965

129. methionyl aminopeptidase (rxn12645_c0)
   H2O + gly-asn-L <-> Glycine + L-Asparagine  (cytosol)
   Genes: NRI_RS01450 or NRI_RS01965

130. Threonine dehydrogenase (rxn13143_c0)
   NADH + Acetate + Glycine + 2 H+ -> H2O + NAD + L-Threonine  (cytosol)

131. para-aminobenzoate synthetase component II (rxn11258_c0)
   L-Glutamine + Chorismate -> Pyruvate + L-Glutamate + H+ + ABEE  (cytosol)

132. NAD kinase (dTTP) (rxn10060_c0), EC 2.7.1.23
   NAD + TTP <-> NADP + H+ + dTDP  (cytosol)
   Genes: NRI_RS01330

133. methionyl aminopeptidase (rxn12638_c0)
   H2O + gly-pro-L -> Glycine + L-Proline  (cytosol)
   Genes: NRI_RS01450 or NRI_RS01965

134. NCAIR synthetase and NCAIR mutase (rxn05229_c0)
   ATP + H2CO3 + AIR -> ADP + Phosphate + H+ + 5'-Phosphoribosyl-4-carboxy-5-aminoimidazole  (cytosol)
   Genes: NRI_RS00975 and NRI_RS04015

135. 14-methyl-trans-pentadec-2-enoyl-ACP:NAD+ oxidoreductase (A-specific) (rxn05450_c0), EC 1.3.1.0
   NADH + H+ + 14-methyl-trans-pentadec-2-enoyl-ACP -> NAD + 14-methyl-pentadecanoyl-ACP  (cytosol)
   Genes: NRI_RS00170

136. Acetyl-CoA:carbon-dioxide ligase (ADP-forming) (rxn06673_c0), EC 6.4.1.2
   Acetyl-CoA + Carboxybiotin-carboxyl-carrier protein -> Malonyl-CoA + Holo-[carboxylase]  (cytosol)
   Genes: NRI_RS03310
   KEGG R04386

137. 10-methyl-trans-undec-2-enoyl-ACP:NAD+ oxidoreductase (A-specific) (rxn05448_c0), EC 1.3.1.0
   NADH + H+ + 10-methyl-trans-undec-2-enoyl-ACP -> NAD + 10-methyl-undecanoyl-ACP  (cytosol)
   Genes: NRI_RS00170

138. 10-methyl-undecanoyl-ACP:malonyl-[acyl-carrier-protein] C-acyltransferase (decarboxylating) (rxn05425_c0), EC 2.3.1.0
   Malonyl-acyl-carrierprotein- + 10-methyl-undecanoyl-ACP -> CO2 + ACP + 12-methyl-3-oxo-tridecanoyl-ACP  (cytosol)
   Genes: NRI_RS01865

139. 12-methyl-3-oxo-tridecanoyl-ACP:NADP+ oxidoreductase (rxn05426_c0), EC 1.1.1.0
   NADPH + H+ + 12-methyl-3-oxo-tridecanoyl-ACP <-> NADP + 12-methyl-3-hydroxy-tridecanoyl-ACP  (cytosol)
   Genes: NRI_RS02775

140. 6-methyl-trans-hept-2-enoyl-ACP:NAD+ oxidoreductase (A-specific) (rxn05446_c0), EC 1.3.1.0
   NADH + H+ + 6-methyl-trans-hept-2-enoyl-ACP -> NAD + 6-methyl-heptanoyl-ACP  (cytosol)
   Genes: NRI_RS00170

141. 6-methyl-heptanoyl-ACP:malonyl-[acyl-carrier-protein] C-acyltransferase (decarboxylating) (rxn05417_c0), EC 2.3.1.0
   Malonyl-acyl-carrierprotein- + 6-methyl-heptanoyl-ACP -> CO2 + ACP + 8-methyl-3-oxo-nonanoyl-ACP  (cytosol)
   Genes: NRI_RS01865

142. 8-methyl-3-oxo-nonanoyl-ACP:NADP+ oxidoreductase (rxn05418_c0), EC 1.1.1.0
   NADPH + H+ + 8-methyl-3-oxo-nonanoyl-ACP <-> NADP + 8-methyl-3-hydroxy-nonanoyl-ACP  (cytosol)
   Genes: NRI_RS02775

143. guanylate kinase (GMP:dATP) (rxn09562_c0)
   H+ + dATP + GMP <-> GDP + dADP  (cytosol)
   Genes: NRI_RS03040

144. RNA transcription (rxn13784_c0)
   -> RNA transcription  (cytosol)
   Genes: NRI_RS02695 and NRI_RS02170 and NRI_RS01230 and NRI_RS02825 and NRI_RS03740 and NRI_RS01345 and NRI_RS03575 and NRI_RS03830

145. Ferrocytochrome-c:oxygen oxidoreductase (rxn00058_c0), EC 1.7.2.1, 1.9.3.1
   O2 + 4 H+ + 4 Cytochrome c2+ <-> 2 H2O + 4 Cytochrome c3+  (cytosol)
   Genes: NRI_RS02580 or NRI_RS02585 or NRI_RS02815
   KEGG R00081

146. aminopeptidase (rxn12643_c0), EC 3.4.13.18
   H2O + Ala-Leu -> L-Alanine + L-Leucine  (cytosol)
   Genes: NRI_RS01450 or NRI_RS01965

147. 2-octaprenyl-6-methoxyphenol hydroxylase (rxn12224_c0)
   O2 + 2-Octaprenyl-6-methoxyphenol -> H2O + 2-Octaprenyl-6-methoxy-1,4-benzoquinone  (cytosol)
   Genes: NRI_RS01605

148. Protein biosynthesis (rxn13782_c0)
   -> Protein biosynthesis  (cytosol)
   Genes: NRI_RS02510 and NRI_RS01070 and NRI_RS03725 and NRI_RS00520 and NRI_RS02840 and NRI_RS01235 and NRI_RS01145 and NRI_RS02830 and NRI_RS03735 and NRI_RS02835 and NRI_RS01225 and NRI_RS01220 and NRI_RS02640 and NRI_RS01065 and NRI_RS01190 and NRI_RS01115 and NRI_RS01180 and NRI_RS03295 and NRI_RS01125 and NRI_RS03745 and NRI_RS01255 and NRI_RS01140 and NRI_RS03495 and NRI_RS01160 and NRI_RS00355 and NRI_RS01130 and NRI_RS01385 and NRI_RS02100 and NRI_RS00640 and NRI_RS03080 and NRI_RS01135 and NRI_RS01205 and NRI_RS01765 and NRI_RS01150 and NRI_RS03785 and NRI_RS03490 and NRI_RS00890 and NRI_RS02875 and NRI_RS00260 and NRI_RS02145 and NRI_RS01185 and NRI_RS02245 and NRI_RS00250 and NRI_RS03160 and NRI_RS00885 and NRI_RS01120 and NRI_RS03750 and NRI_RS01975 and NRI_RS03945 and NRI_RS00265 and NRI_RS01430 and NRI_RS03450 and NRI_RS01175 and NRI_RS02880 and NRI_RS01165 and NRI_RS03165 and NRI_RS03245 and NRI_RS01480 and NRI_RS00200 and NRI_RS01155 and NRI_RS00270 and NRI_RS02450 and NRI_RS01170 and NRI_RS00880 and NRI_RS00385 and NRI_RS01110 and NRI_RS01195 and NRI_RS02385 and NRI_RS00895 and NRI_RS02085 and NRI_RS01200

149. 3-Oxooctodecanoyl-ACP:malonyl-[acyl-carrier-protein] C-acyltransferase (decarboxylating) (rxn05460_c0), EC 2.3.1.0
   hexadecanoyl-acp + Malonyl-acyl-carrierprotein- -> CO2 + ACP + 3-Oxooctodecanoyl-ACP  (cytosol)
   Genes: NRI_RS01865

150. 3-Hydroxyoctodecanoyl-ACP:NADP+ oxidoreductase (rxn05461_c0), EC 1.1.1.0
   NADPH + H+ + 3-Oxooctodecanoyl-ACP <-> NADP + 3-Hydroxyoctodecanoyl-ACP  (cytosol)
   Genes: NRI_RS02775

151. rxn04132 (rxn04132_c0)
   H2O + 5-Hydroxyisourate -> CO2 + H+ + (R)-Allantoin  (cytosol)
   KEGG R06063

152. 4-methyl-trans-pent-2-enoyl-ACP:NAD+ oxidoreductase (A-specific) (rxn05445_c0), EC 1.3.1.0
   NADH + H+ + 4-methyl-trans-pent-2-enoyl-ACP -> NAD + 4-methyl-pentanoyl-ACP  (cytosol)
   Genes: NRI_RS00170

153. 4-methyl-pentanoyl-ACP:malonyl-[acyl-carrier-protein] C-acyltransferase (decarboxylating) (rxn05413_c0), EC 2.3.1.0
   Malonyl-acyl-carrierprotein- + 4-methyl-pentanoyl-ACP -> CO2 + ACP + 6-methyl-3-oxo-heptanoyl-ACP  (cytosol)
   Genes: NRI_RS01865

154. 6-methyl-3-oxo-heptanoyl-ACP:NADP+ oxidoreductase (rxn05414_c0), EC 1.1.1.0
   NADPH + H+ + 6-methyl-3-oxo-heptanoyl-ACP <-> NADP + 6-methyl-3-hydroxy-heptanoyl-ACP  (cytosol)
   Genes: NRI_RS02775

155. 12-methyl-trans-tridec-2-enoyl-ACP:NAD+ oxidoreductase (A-specific) (rxn05449_c0), EC 1.3.1.0
   NADH + H+ + 12-methyl-trans-tridec-2-enoyl-ACP -> NAD + 12-methyl-tridecanoyl-ACP  (cytosol)
   Genes: NRI_RS00170

156. 12-methyl-tridecanoyl-ACP:malonyl-[acyl-carrier-protein] C-acyltransferase (decarboxylating) (rxn05429_c0), EC 2.3.1.0
   Malonyl-acyl-carrierprotein- + 12-methyl-tridecanoyl-ACP -> CO2 + ACP + 14-methyl-3-oxo-pentadecanoyl-ACP  (cytosol)
   Genes: NRI_RS01865

157. 14-methyl-3-oxo-pentadecanoyl-ACP:NADP+ oxidoreductase (rxn05430_c0), EC 1.1.1.0
   NADPH + H+ + 14-methyl-3-oxo-pentadecanoyl-ACP <-> NADP + 14-methyl-3-hydroxy-pentadecanoyl-ACP  (cytosol)
   Genes: NRI_RS02775

158. glycerol-3-phosphate: acyl-coa acyltransferase (16:0) (rxn10202_c0), EC 2.3.1.15
   H+ + Glycerol-3-phosphate + Palmitoyl-CoA -> CoA + 1-hexadecanoyl-sn-glycerol 3-phosphate  (cytosol)
   Genes: NRI_RS03085

159. palmitoyl-1-acylglycerol-3-phosphate O-acyltransferase (rxn10211_c0), EC 2.3.1.51
   Palmitoyl-CoA + 1-hexadecanoyl-sn-glycerol 3-phosphate -> CoA + 1,2-dihexadecanoyl-sn-glycerol 3-phosphate  (cytosol)
   Genes: NRI_RS01700

160. Dihydrolipoamide:NAD+ oxidoreductase (rxn01241_c0), EC 1.8.1.4
   NAD + Dihydrolipoamide <-> NADH + H+ + Lipoamide  (cytosol)
   Genes: NRI_RS01910 or NRI_RS02795
   KEGG R01698

161. 8-methyl-trans-non-2-enoyl-ACP:NAD+ oxidoreductase (A-specific) (rxn05447_c0), EC 1.3.1.0
   NADH + H+ + 8-methyl-trans-non-2-enoyl-ACP -> NAD + 8-methyl-nonanoyl-ACP  (cytosol)
   Genes: NRI_RS00170

162. 8-methyl-nonanoyl-ACP:malonyl-[acyl-carrier-protein] C-acyltransferase (decarboxylating) (rxn05421_c0), EC 2.3.1.0
   Malonyl-acyl-carrierprotein- + 8-methyl-nonanoyl-ACP -> CO2 + ACP + 10-methyl-3-oxo-undecanoyl-ACP  (cytosol)
   Genes: NRI_RS01865

163. 10-methyl-3-oxo-undecanoyl-ACP:NADP+ oxidoreductase (rxn05422_c0), EC 1.1.1.0
   NADPH + H+ + 10-methyl-3-oxo-undecanoyl-ACP <-> NADP + 10-methyl-3-hydroxy-undecanoyl-ACP  (cytosol)
   Genes: NRI_RS02775

164. rxn04133 (rxn04133_c0)
   H2O + 5-Hydroxyisourate -> CO2 + H+ + Allantoin  (cytosol)
   KEGG R06064

165. hydrogen peroxide reductase (thioredoxin) (rxn09296_c0), EC 1.11.1.-
   H2O2 + trdrd -> 2 H2O + trdox  (cytosol)
   Genes: NRI_RS03730

166. trans-Octodec-2-enoyl-ACP:NAD+ oxidoreductase (A-specific) (rxn05464_c0), EC 1.3.1.0
   NADH + H+ + trans-Octodec-2-enoyl-ACP -> NAD + Octodecanoyl-ACP  (cytosol)
   Genes: NRI_RS00170

167. (S)-2-methylbutanoyl-CoA:oxygen 2,3-oxidoreductase (rxn02268_c0), EC 1.3.99.2
   2 H2O + 2 Tiglyl-CoA -> O2 + 2 2-Methylbutyryl-CoA  (cytosol)

168. L-serine:NAD+ oxidoreductase (deaminating) (rxn00419_c0), EC 1.4.1.7
   NADH + NH3 + H+ + Hydroxypyruvate -> H2O + NAD + L-Serine  (cytosol)
   KEGG R00581

169. rxn12060 (rxn12060_c0)
   2 S-Adenosyl-homocysteine + 2 H+ + Theophylline -> 2 S-Adenosyl-L-methionine + XAN  (cytosol)
   KEGG R08410

170. Spermidine synthase (rxn13085_c0)
   S-Adenosyl-L-methionine + Putrescine -> CO2 + 5-Methylthioadenosine + Spermidine  (cytosol)

171. S-Adenosyl-L-methionine hydrolase (rxn00125_c0), EC 3.3.1.2
   H+ + 5-Methylthioadenosine + L-Homoserine -> H2O + S-Adenosyl-L-methionine  (cytosol)
   KEGG R00175

172. 4-hydroxy-benzyl-alcohol dehydrogenase (rxn12239_c0)
   NAD + 4-Hydroxy-benzylalcohol -> NADH + H+ + p-Hydroxybenzaldehyde  (cytosol)

173. 2-oxobutanoate:ferredoxin 2-oxidoreductase (CoA-propionylating) (rxn05940_c0), EC 1.2.7.1, 1.2.7.2
   CO2 + H+ + Propionyl-CoA + Reducedferredoxin -> CoA + 2-Oxobutyrate + Oxidizedferredoxin  (cytosol)

174. (S)-2-Aceto-2-hydroxybutanoate pyruvate-lyase (carboxylating) (rxn03194_c0), EC 2.2.1.6
   2-Oxobutyrate + 2-Hydroxyethyl-ThPP -> TPP + 2-Aceto-2-hydroxybutanoate  (cytosol)
   KEGG R04673

175. coproporphyrinogen oxidase (rxn12220_c0)
   2 O2 + 2 H+ + CoproporphyrinogenIII -> 2 CO2 + 2 H2O2 + ProtoporphyrinogenIX  (cytosol)

176. stearoyl-cardiolipin synthase (rxn10336_c0)
   2 Phosphatidylglycerol dioctadecanoyl -> Glycerol + Stearoylcardiolipin (B. subtilis)  (cytosol)

177. D-glucose-6-phosphate aldose-ketose-isomerase (rxn00558_c0), EC 5.3.1.9
   D-glucose-6-phosphate -> D-fructose-6-phosphate  (cytosol)
   KEGG R00771

178. diphosphate:D-fructose-6-phosphate 1-phosphotransferase (rxn00551_c0), EC 2.7.1.90
   PPi + D-fructose-6-phosphate -> Phosphate + H+ + D-fructose-1,6-bisphosphate  (cytosol)
   KEGG R00764

179. Glucosamine-6-phosphate deaminase (rxn13141_c0)
   NH3 + D-fructose-6-phosphate -> H2O + D-Glucosamine1-phosphate  (cytosol)

180. rxn12008 (rxn12008_c0), EC 2.5.1.-
   Isopentenyldiphosphate + all-trans-Heptaprenyl diphosphate -> PPi + H+ + Farnesylfarnesylgeraniol  (cytosol)
   KEGG R05611

181. L-Arginine,NADPH:oxygen oxidoreductase (nitric-oxide-forming) (rxn00399_c0), EC 1.14.13.39
   2 H2O + NADP + H+ + 2 Citrulline + 2 NO -> NADPH + 3 O2 + 2 L-Arginine  (cytosol)

182. Adenosine 3',5'-bisphosphate 3'-phosphohydrolase (rxn00137_c0), EC 3.1.3.7
   H2O + Adenosine 3-5-bisphosphate -> Phosphate + AMP  (cytosol)
   KEGG R00188